cinnamate and 3-hydroxycinnamate degradation to 2-hydroxypentadienoate in an organism or community that the file does not name
Subsystem of bin_007 (David-Lee86/min-com-choc), a genome-scale metabolic model of an organism or community that the file does not name. It holds 5 reactions and 1 gene.

- 3-hydroxycinnamate + dioxygen + NADH + H+ → 2,3-dihydroxy-trans-cinnamate + H2O + NAD+ in the cytosol. 3-hydroxycinnamate hydroxylase, encoded by bin_007_contig30_63295_64356_+.
- 2,3-dihydroxy-trans-cinnamate + dioxygen → (2Z,4E,7E)-2-hydroxy-6-oxonona-2,4,7-triene-1,9-dioate + H+ in the cytosol. 2,3-dihydroxycinnamate 1,2-dioxygenase, no gene assigned.
- (2Z,4E,7E)-2-hydroxy-6-oxonona-2,4,7-triene-1,9-dioate + H2O → (2Z)-2-hydroxypenta-2,4-dienoate + fumarate + H+ in the cytosol. 2-hydroxy-6-ketononotrienedioate hydrolase, no gene assigned.
- cinnamate + NADH + dioxygen + H+ → (2E)-3-(5,6-dihydroxycyclohexa-1,3-dien-1-yl)prop-2-enoate + NAD+ in the cytosol. trans-Cinnamate,NADH:oxygen oxidoreductase (2,3-hydroxylating), no gene assigned.
- (2E)-3-(5,6-dihydroxycyclohexa-1,3-dien-1-yl)prop-2-enoate + NAD+ → 2,3-dihydroxy-trans-cinnamate + NADH + H+ in the cytosol. 2,3-dihydroxycinnamate dehydrogenase, no gene assigned.